Pentose and glucuronate interconversions in Enterobacter aerogenes EA1509E
Subsystem of AGORA2 Enterobacter aerogenes EA1509E, a genome-scale metabolic model of Enterobacter aerogenes EA1509E, version 2.01. It holds 30 reactions and 63 genes.

- 2,5-Dioxopentanoate + H2O + NADP+ ⇌ 2-Oxoglutarate + 2 H+ + NADPH in the cytosol. 2,5-dioxopentanoate:NADP+ 5-oxidoreductase (EC 1.2.1.3, 1.2.1.26), encoded by EAEROS_RS16000 or WP_015368420.1.
- D-ribulose 5-phosphate(2-) ⇌ D-Arabinose 5-phosphate in the cytosol. arabinose-5-phosphate isomerase (EC 5.3.1.13), encoded by EAEROS_RS21885 or (WP_015365962.1 or EAEROS_RS13270).
- D-Arabinose + ATP ⇌ ADP + D-Arabinose 5-phosphate + H+ in the cytosol. ATP:D-arabinose 5-phosphotransferase, encoded by EAEROS_RS15965 or WP_015368413.1 or EAEROS_RS19420 or WP_015369040.1.
- D-Arabitol + NAD+ ⇌ H+ + NADH + D-xylulose in the cytosol. D-arabitol dehydrogenase (EC 1.1.1.11), encoded by (WP_015365775.1 or EAEROS_RS02715) or (WP_015365775.1 or EAEROS_RS02715).
- aldehydo-D-xylose ⇌ D-xylulose in the cytosol. xylose isomerase (EC 5.3.1.5), encoded by (I6L72_RS01985 or WP_015369206.1 or EAEROS_RS20255) or (WP_015368781.1 or EAEROS_RS17965).
- D-Altronate → 2-Dehydro-3-deoxy-D-gluconate + H2O in the cytosol. altronate hydrolase (EC 4.2.1.7), encoded by WP_015369580.1 or EAEROS_RS22315.
- 2-Dehydro-3-deoxy-D-gluconate + ATP → 2-Dehydro-3-deoxy-D-gluconate 6-phosphate + ADP + H+ in the cytosol. 2-dehydro-3-deoxygluconokinase (EC 2.7.1.178, 2.7.1.45), encoded by EAEROS_RS20475.
- 2-Dehydro-3-deoxy-D-gluconate + NAD+ ⇌ 2,5-Diketo-3-deoxy-D-gluconate + H+ + NADH in the cytosol. 2-deoxy-D-gluconate 3-dehydrogenase, encoded by EAEROS_RS23950 or WP_015369906.1.
- L-arabinose ⇌ L-Ribulose in the cytosol. L-arabinose isomerase (EC 5.3.1.4), encoded by (araA or EAEROS_RS15310) or (EAEROS_RS08090 or EAEROS_RS02865 or WP_015366833.1 or EAEROS_RS25015).
- ATP + D-glucuronate ⇌ 1-Phospho-alpha-D-glucuronate + ADP in the cytosol. ATP:D-glucuronate 1-phosphotransferase, encoded by WP_015365770.1 or EAEROS_RS02695.
- 2-Dehydro-L-gulonate + H+ + NADPH ⇌ L-Idonate + NADP+ in the cytosol. 2-dehydro-L-gulonate reductase (NADPH), encoded by WP_015366946.1 or WP_015366945.1 or WP_015366944.1.
- 2-Deoxy-D-gluconate + NAD+ ⇌ 3-Dehydro-2-deoxy-D-gluconate + H+ + NADH in the cytosol. 2-deoxy-D-gluconate 3-dehydrogenase, encoded by EAEROS_RS23950 or WP_015369906.1.
- D-ribose ⇌ D-ribulose in the cytosol. D ribose aldose ketose isomerase, encoded by EAEROS_RS05115.
- NAD+ + D-ribitol ⇌ H+ + NADH + D-ribulose in the cytosol. ribitol dehydrogenase (EC 1.1.1.56), encoded by (EAEROS_RS02700 or WP_015365771.1) or (WP_015365771.1 or EAEROS_RS02700).
- L-Galactono-1,4-lactone + O2 ⇌ L-ascorbate + Hydrogen peroxide + H+ in the cytosol. L-Galactono-1,4-lactone:oxygen 3-oxidoreductase, encoded by hemG.
- gamma-D-Galactonolactone + H2O ⇌ D-Galactonate + H+ in the cytosol. D-Galactono-1,4-lactone hydroxyacylhydrolase, encoded by arfB.
- ATP + D-Galacturonate ⇌ ADP + D-Galacturonate 1-phosphate in the cytosol. ATP:D-galacturonate 1-phosphotransferase, encoded by udk.
- D-glucuronate ⇌ D-Fructuronate in the cytosol. glucuronate isomerase (D-glucuronate) (EC 5.3.1.12), encoded by EAEROS_RS22310 or WP_015369579.1.
- D-Mannonate + NAD+ ⇌ D-Fructuronate + H+ + NADH in the cytosol. Mannonate oxidoreductase (EC 1.1.1.57), encoded by WP_015365688.1 or WP_015366756.1 or EAEROS_RS07725 or EAEROS_RS02320.
- D-Galacturonate ⇌ D-Tagaturonate in the cytosol. glucuronate isomerase (D-galacturonate) (EC 5.3.1.12), encoded by WP_015369579.1 or EAEROS_RS22310.
- D-Altronate + NAD+ ⇌ H+ + NADH + D-Tagaturonate in the cytosol. tagaturonate reductase (EC 1.1.1.58), encoded by WP_015366713.1 or EAEROS_RS07520.
- 3-keto-L-gulonate-6-phosphate + H+ → CO2 + L-Xylulose 5-phosphate in the cytosol. 3-keto-L-gulonate 6-phosphate decarboxylase (EC 4.1.1.85), encoded by EAEROS_RS17155.
- L-Ribulose 5-phosphate ⇌ L-Xylulose 5-phosphate in the cytosol. L-ribulose-5-phosphate 3-epimerase (EC 5.1.3.22, 5.-.-.-), encoded by 935296.3.1064_38.peg or 935296.3.4244_38.peg.
- H+ + (R)-lactaldehyde + NADH ⇌ (R)-propane-1,2-diol + NAD+ in the cytosol. lacaldehyde reductase (R-propane-1,2-diol forming) (EC 1.1.1.77), encoded by fucO.
- D-Mannonate → 2-Dehydro-3-deoxy-D-gluconate + H2O in the cytosol. D-mannonate hydrolyase (EC 4.2.1.8), encoded by WP_015366664.1 or uxuA or EAEROS_RS07305 or EAEROS_RS02325.
- ATP + D-ribulose 5-phosphate(2-) ⇌ ADP + H+ + D-Ribulose 1,5-bisphosphate in the cytosol. ATP:D-ribulose-5-phosphate 1-phosphotransferase (EC 2.7.1.19), encoded by I6L72_RS22160 or EAEROS_RS15770.
- L-Ribulose 5-phosphate ⇌ D-xylulose 5-phosphate(2-) in the cytosol. L-ribulose-phosphate 4-epimerase (EC 5.1.3.4), encoded by EAEROS_RS15315 or WP_015368611.1 or WP_015368280.1.
- ATP + L-xylulose ⇌ ADP + H+ + L-Xylulose 1-phosphate in the cytosol. Rhamnulokinase (EC 2.7.1.5), encoded by WP_015368945.1 or EAEROS_RS18945.
- Undecaprenyl phosphate + UDP-D-galactose(2-) ⇌ alpha-D-Galactosyl-diphosphoundecaprenol + UMP in the cytosol. UDP galactose:undecaprenyl-phosphate galactose phosphotransferase, encoded by WP_015365800.1 or EAEROS_RS02830.
- UDPglucose ⇌ H2O + UDP-4-dehydro-6-deoxy-D-glucose in the cytosol. UDP-glucose 4,6-hydro-lyase (UDP-4-dehydro-6-deoxy-D-glucose-forming), encoded by EAEROS_RS02325 or EAEROS_RS07305 or uxuA or WP_015366664.1.